One subsystem of succinateanerobicNO3 (SBRG/MetPath), a genome-scale metabolic model of Escherichia coli str. K-12 substr. MG1655: 71 reactions and 56 genes.

- Undecaprenyl-diphospho N-acetylglucosamine-N-acetylmannosaminuronate-N-acetamido-4,6-dideoxy-D-galactose [cytosol] => Undecaprenyl-diphospho N-acetylglucosamine-N-acetylmannosaminuronate-N-acetamido-4,6-dideoxy-D-galactose [periplasm]. Enterobacterial common antigen transferase (flippase, cytoplasm to periplasm), encoded by wzxE.
- 2 Undecaprenyl-diphospho N-acetylglucosamine-N-acetylmannosaminuronate-N-acetamido-4,6-dideoxy-D-galactose => (enterobacterial common antigen)x2 undecaprenyl-diphosphate + H+ + Undecaprenyl diphosphate in the periplasm. Enterobacterial common antigen polymerase (periplasm), encoded by wzyE and wzzE.
- (enterobacterial common antigen)x2 undecaprenyl-diphosphate + Undecaprenyl-diphospho N-acetylglucosamine-N-acetylmannosaminuronate-N-acetamido-4,6-dideoxy-D-galactose => (enterobacterial common antigen)x3 undecaprenyl-diphosphate + H+ + Undecaprenyl diphosphate in the periplasm. Enterobacterial common antigen polymerase (periplasm), encoded by wzyE and wzzE.
- (enterobacterial common antigen)x3 undecaprenyl-diphosphate + Undecaprenyl-diphospho N-acetylglucosamine-N-acetylmannosaminuronate-N-acetamido-4,6-dideoxy-D-galactose => (enterobacterial common antigen)x4 undecaprenyl-diphosphate + H+ + Undecaprenyl diphosphate in the periplasm. Enterobacterial common antigen polymerase (periplasm), encoded by wzyE and wzzE.
- Core oligosaccharide lipid A + (enterobacterial common antigen)x4 undecaprenyl-diphosphate => (enterobacterial common antigen)x4 core oligosaccharide lipid A + H+ + Undecaprenyl diphosphate in the periplasm. Enterobacterial common antigen (x4) O-antigen ligase (periplasm), encoded by waaL.
- ATP [cytosol] + H2O [cytosol] + (enterobacterial common antigen)x4 core oligosaccharide lipid A [periplasm] => ADP [cytosol] + H+ [cytosol] + Phosphate [cytosol] + (enterobacterial common antigen)x4 core oligosaccharide lipid A [extracellular space]. Enterobacterial common antigen (x4) core oligosaccharide lipid A transport via ABC system (periplasm to extracellular), encoded by lptA and lptB and lptC and lptF and lptG.
- Core oligosaccharide lipid A + Undecaprenyl diphosphate => Core oligosaccharide lipid A diphosphate + Undecaprenyl phosphate in the periplasm. Lipid A core kinase (periplasm), encoded by lpxT.
- ATP [cytosol] + H2O [cytosol] + Core oligosaccharide lipid A diphosphate [periplasm] => ADP [cytosol] + H+ [cytosol] + Phosphate [cytosol] + Core oligosaccharide lipid A diphosphate [extracellular space]. Core oligosaccharide lipid A diphosphate transport via ABC system (periplasm to extracellular), encoded by lptA and lptB and lptC and lptF and lptG.
- Undecaprenyl phosphate [periplasm] => Undecaprenyl phosphate [cytosol]. Undecaprenyl phosphate transport (cytoplasm to periplasm), no gene assigned.
- Undecaprenyl phosphate + Uridine 5''-diphospho-{beta}-4-deoxy-4-formamido-L-arabinose => Undecaprenyl phosphate-4-amino-4-formyl-L-arabinose + UDP in the cytosol. Undecaprenyl phosphate-L-Ara4FN transferase, encoded by arnC.
- H2O + Undecaprenyl phosphate-4-amino-4-formyl-L-arabinose => Formate + Undecaprenyl phosphate-4-amino-4-deoxy-L-arabinose in the cytosol. Undecaprenyl phosphate-L-Ara4FN formylase, encoded by arnD.
- Undecaprenyl phosphate-4-amino-4-deoxy-L-arabinose [cytosol] => Undecaprenyl phosphate-4-amino-4-deoxy-L-arabinose [periplasm]. Transport (cytoplasm to periplasm), encoded by arnE and arnF.
- Core oligosaccharide lipid A + Undecaprenyl phosphate-4-amino-4-deoxy-L-arabinose => 4-Amino-4-deoxy-L-arabinose modified core oligosaccharide lipid A + Undecaprenyl phosphate in the periplasm. 4-amino-4-deoxy-L-arabinotransferase (LPS lipid A modification, periplasmic face of membrane)), encoded by arnT.
- ATP [cytosol] + H2O [cytosol] + 4-Amino-4-deoxy-L-arabinose modified core oligosaccharide lipid A [periplasm] => ADP [cytosol] + H+ [cytosol] + Phosphate [cytosol] + 4-Amino-4-deoxy-L-arabinose modified core oligosaccharide lipid A [extracellular space]. Arabinose modified core oligosaccharide lipid A transport via ABC system (periplasm to extracellular), encoded by lptA and lptB and lptC and lptF and lptG.
- ATP [cytosol] + H2O [cytosol] + KDO(2)-lipid IV(A) [periplasm] => ADP [cytosol] + H+ [cytosol] + Phosphate [cytosol] + KDO(2)-lipid IV(A) [extracellular space]. KDO(2)-lipid IV A transport via ABC system (periplasm to extracellular), encoded by lptA and lptB and lptC and lptF and lptG.
- D-Arabinose 5-phosphate + H2O + Phosphoenolpyruvate => 3-Deoxy-D-manno-octulosonate 8-phosphate + Phosphate in the cytosol. 3-deoxy -D-manno-octulosonic -acid 8-phosphate synthase (EC 2.5.1.55), encoded by kdsA.
- H2O + 3-Deoxy-D-manno-octulosonate 8-phosphate => 3-Deoxy-D-manno-2-octulosonate + Phosphate in the cytosol. 3-deoxy-manno-octulosonate-8-phosphatase (EC 3.1.3.45), encoded by kdsC.
- CTP + 3-Deoxy-D-manno-2-octulosonate => CMP-3-deoxy-D-manno-octulosonate + Diphosphate in the cytosol. 3-deoxy-manno-octulosonate cytidylyltransferase (EC 2.7.7.38), encoded by kdsB.
- CMP-3-deoxy-D-manno-octulosonate + 2,3,2'3'-Tetrakis(beta-hydroxymyristoyl)-D-glucosaminyl-1,6-beta-D-glucosamine 1,4'-bisphosphate => CMP + H+ + KDO-lipid IV(A) in the cytosol. 3-deoxy-D-manno-octulosonic acid transferase (EC 2.4.99.12), encoded by waaA.
- CMP-3-deoxy-D-manno-octulosonate + KDO-lipid IV(A) => CMP + H+ + KDO(2)-lipid IV(A) in the cytosol. 3-deoxy-D-manno-octulosonic acid transferase (EC 2.4.99.13), encoded by waaA.
- Dodecanoyl-ACP (n-C12:0ACP) + KDO(2)-lipid IV(A) => Acyl carrier protein + KDO(2)-lipid IV(A) with laurate in the cytosol. Endotoxin Synthesis (lauroyl transferase) (EC 2.3.1.241), encoded by lpxL.
- (R)-3-Hydroxytetradecanoyl-[acyl-carrier protein] + UDP-N-acetyl-D-glucosamine <=> Acyl carrier protein + UDP-3-O-(3-hydroxytetradecanoyl)-N-acetylglucosamine in the cytosol. UDP-N-acetylglucosamine acyltransferase (EC 2.3.1.129), encoded by acpP and lpxA.
- H2O + UDP-3-O-(3-hydroxytetradecanoyl)-N-acetylglucosamine => Acetate + UDP-3-O-(3-hydroxytetradecanoyl)-D-glucosamine in the cytosol. UDP-3-O-acetylglucosamine deacetylase (EC 3.5.1.108), encoded by lpxC.
- (R)-3-Hydroxytetradecanoyl-[acyl-carrier protein] + UDP-3-O-(3-hydroxytetradecanoyl)-D-glucosamine => Acyl carrier protein + H+ + UDP-2,3-bis(3-hydroxytetradecanoyl)glucosamine in the cytosol. UDP-3-O-(3-hydroxymyristoyl)glucosamine acyltransferase (EC 2.3.1.191), encoded by lpxD.
- 2,3-Bis(3-hydroxytetradecanoyl)-beta-D-glucosaminyl 1-phosphate + UDP-2,3-bis(3-hydroxytetradecanoyl)glucosamine => H+ + Lipid A Disaccharide + UDP in the cytosol. Lipid A disaccaride synthase (EC 2.4.1.182), encoded by lpxB.
- ATP + Lipid A Disaccharide => ADP + H+ + 2,3,2'3'-Tetrakis(beta-hydroxymyristoyl)-D-glucosaminyl-1,6-beta-D-glucosamine 1,4'-bisphosphate in the cytosol. Tetraacyldisaccharide 4'kinase (EC 2.7.1.130), encoded by lpxK.
- H2O + UDP-2,3-bis(3-hydroxytetradecanoyl)glucosamine => 2 H+ + 2,3-Bis(3-hydroxytetradecanoyl)-beta-D-glucosaminyl 1-phosphate + UMP in the cytosol. UDP-sugar hydrolase (EC 3.6.1.54), encoded by lpxH.
- KDO(2)-lipid IV(A) with laurate + Myristoyl-ACP (n-C14:0ACP) => Acyl carrier protein + KDO(2)-lipid (A) in the cytosol. Endotoxin Synthesis (myristoyl transferase) (EC 2.3.1.243), encoded by lpxM.
- ADP-L-glycero-D-manno-heptose + KDO(2)-lipid (A) => ADP + H+ + Heptosyl-kdo2-lipidA in the cytosol. Heptosyltransferase I (LPS core synthesis) (EC 2.4), encoded by waaC.
- ADP-L-glycero-D-manno-heptose + Heptosyl-kdo2-lipidA => ADP + H+ + Heptosyl-heptosyl-kdo2-lipidA in the cytosol. Heptosyltransferase II (LPS core synthesis) (EC 2), encoded by waaF.
- ATP + Heptosyl-heptosyl-kdo2-lipidA => ADP + H+ + Phospho-heptosyl-heptosyl-kdo2-lipidA in the cytosol. LPS heptose kinase I (LPS core synthesis), encoded by waaP.
- ADP-L-glycero-D-manno-heptose + Phospho-heptosyl-heptosyl-kdo2-lipidA => ADP + H+ + Heptosyl-phospho-heptosyl-heptosyl-kdo2-lipidA in the cytosol. Heptosyltransferase III (LPS core synthesis), encoded by waaQ.
- ATP + Heptosyl-phospho-heptosyl-heptosyl-kdo2-lipidA => ADP + H+ + Phospho-heptosyl-phospho-heptosyl-heptosyl-kdo2-lipidA in the cytosol. LPS heptose kinase II (LPS core synthesis), encoded by waaY.
- CMP-3-deoxy-D-manno-octulosonate + Phospho-heptosyl-phospho-heptosyl-heptosyl-kdo2-lipidA => CMP + H+ + Kdo-phospho-heptosyl-phospho-heptosyl-heptosyl-kdo2-lipidA in the cytosol. 3-deoxy-D-manno-octulosonic acid transferase III (LPS core biosynthesis), encoded by waaZ.
- DTDP-L-rhamnose + Kdo-phospho-heptosyl-phospho-heptosyl-heptosyl-kdo2-lipidA => DTDP + H+ + Inner core oligosaccharide lipid A (E coli) in the cytosol. Rhamnosyltransferase I (LPS core biosynthesis), encoded by waaS.
- Inner core oligosaccharide lipid A (E coli) + UDPglucose => Glucosyl-inner core oligosaccharide lipid A + H+ + UDP in the cytosol. Glucosyltransferase I (LPS core synthesis), encoded by waaG.
- Glucosyl-inner core oligosaccharide lipid A + UDPglucose => Galactosyl-glucosyl-inner core oligosaccharide lipid A + H+ + UDP in the cytosol. Galactosyltransferase I (LPS core synthesis), encoded by waaB.
- Galactosyl-glucosyl-inner core oligosaccharide lipid A + UDPglucose => Glucosyl-galactosyl-glucosyl-inner core oligosaccharide lipid A + H+ + UDP in the cytosol. Glucosyltransferase II (LPS core synthesis), encoded by waaO.
- Glucosyl-galactosyl-glucosyl-inner core oligosaccharide lipid A + UDPglucose => Glucosyl-glucosyl-galactosyl-glucosyl-inner core oligosaccharide lipid A + H+ + UDP in the cytosol. Glucosyltransferase III (LPS core synthesis), encoded by waaJ.
- ADP-L-glycero-D-manno-heptose + Glucosyl-glucosyl-galactosyl-glucosyl-inner core oligosaccharide lipid A => ADP + Core oligosaccharide lipid A + H+ in the cytosol. Heptosyltransferase IV (LPS core synthesis) (EC 2.4.1.56), encoded by waaU.
- ATP [cytosol] + Core oligosaccharide lipid A [cytosol] + H2O [cytosol] => ADP [cytosol] + H+ [cytosol] + Phosphate [cytosol] + Core oligosaccharide lipid A [periplasm]. Core oligosaccharide lipid A transport via ABC system (periplasm), encoded by msbA.
- ATP [cytosol] + H2O [cytosol] + Core oligosaccharide lipid A [periplasm] => ADP [cytosol] + H+ [cytosol] + Phosphate [cytosol] + Core oligosaccharide lipid A [extracellular space]. Core oligosaccharide lipid A transport via ABC system (periplasm to extracellular), encoded by lptA and lptB and lptC and lptF and lptG.
- Core oligosaccharide lipid A + H+ + Hexadecanoate (n-C16:0) => H2O + Hepta-acylated core oligosaccharide lipid A (E. coli) in the extracellular space. Core oligosaccharide lipid A:hexadecanoate transferase (n-C16:0) (extracellular membrane), encoded by pagP.
- Core oligosaccharide lipid A + (O16 antigen)x4 undecaprenyl diphosphate => H+ + (O16 antigen)x4 core oligosaccharide lipid A + Undecaprenyl diphosphate in the periplasm. O16 anitgen (x4) ligase (periplasm), encoded by waaL.
- ATP [cytosol] + H2O [cytosol] + (O16 antigen)x4 core oligosaccharide lipid A [periplasm] => ADP [cytosol] + H+ [cytosol] + Phosphate [cytosol] + (O16 antigen)x4 core oligosaccharide lipid A [extracellular space]. O16 antigen (x4) core oligosaccharide lipid A transport via ABC system (periplasm to extracellular), encoded by lptA and lptB and lptC and lptF and lptG.
- ATP [cytosol] + H2O [cytosol] + KDO(2)-lipid (A) [cytosol] => ADP [cytosol] + H+ [cytosol] + Phosphate [cytosol] + KDO(2)-lipid (A) [periplasm]. Lipid A transport via ABC system (periplasm), encoded by msbA.
- ATP [cytosol] + H2O [cytosol] + KDO(2)-lipid (A) [periplasm] => ADP [cytosol] + H+ [cytosol] + Phosphate [cytosol] + KDO(2)-lipid (A) [extracellular space]. Lipid A transport via ABC system (periplasm to extracellular), encoded by lptA and lptB and lptC and lptF and lptG.
- H+ + Hexadecanoate (n-C16:0) + KDO(2)-lipid (A) => H2O + Hepta-acylated KDO(2)-lipid (A) in the extracellular space. Lipid A:hexadecanoate transferase (n-C16:0) (extracellular membrane), encoded by pagP.
- KDO(2)-lipid (A) + Phosphatidylethanolamine (dihexadec-9enoyl, n-C16:1) => 1,2-Diacyl-sn-glycerol (dihexadec-9-enoyl, n-C16:1) + Phosphoethanolamine KDO(2)-lipid (A) in the periplasm. Phosphoethanolamine transferase (c-C16:1), encoded by eptB.
- ATP [cytosol] + H2O [cytosol] + Phosphoethanolamine KDO(2)-lipid (A) [periplasm] => ADP [cytosol] + H+ [cytosol] + Phosphate [cytosol] + Phosphoethanolamine KDO(2)-lipid (A) [extracellular space]. Phosphoethanolamine lipid A transport via ABC system (periplasm to extracellular), encoded by lptA and lptB and lptC and lptF and lptG.
- KDO(2)-lipid (A) + Phosphatidylethanolamine (dioctadec-11-enoyl, n-C18:1) => 1,2-Diacyl-sn-glycerol (dioctadec-11-enoyl, n-C18:1) + Phosphoethanolamine KDO(2)-lipid (A) in the periplasm. Phosphoethanolamine transferase (c-C16:1), encoded by eptB.
- Cis-hexadec-9-enoyl-[acyl-carrier protein] (n-C16:1) + KDO(2)-lipid IV(A) => Acyl carrier protein + KDO(2)-lipid IV(A) with palmitoleoyl in the cytosol. Endotoxin Synthesis (palmitoleoyl ACP), encoded by lpxP.
- KDO(2)-lipid IV(A) with palmitoleoyl + Myristoyl-ACP (n-C14:0ACP) => Acyl carrier protein + Cold adapted KDO(2)-lipid (A) in the cytosol. Endotoxin Synthesis (myristoyl transferase), encoded by lpxM.
- ATP [cytosol] + H2O [cytosol] + Cold adapted KDO(2)-lipid (A) [cytosol] => ADP [cytosol] + H+ [cytosol] + Phosphate [cytosol] + Cold adapted KDO(2)-lipid (A) [periplasm]. Lipid (cold) A transport via ABC system (periplasm), encoded by msbA.
- ATP [cytosol] + H2O [cytosol] + Cold adapted KDO(2)-lipid (A) [periplasm] => ADP [cytosol] + H+ [cytosol] + Phosphate [cytosol] + Cold adapted KDO(2)-lipid (A) [extracellular space]. Cold lipid A transport via ABC system (periplasm to extracellular), encoded by lptA and lptB and lptC and lptF and lptG.
- Acetyl-CoA + Rhamanosyl-N-acetylglucosamyl-undecaprenyl diphosphate => O-acetyl-rhamanosyl-N-acetylglucosamyl-undecaprenyl diphosphate + CoA in the cytosol. Rhamanosyl-N-acetylglucosamyl-undecaprenyl diphosphate O-acetyltransferase (LPS O16 antigen biosynthesis), encoded by wbbJ.
- O-acetyl-rhamanosyl-N-acetylglucosamyl-undecaprenyl diphosphate + UDPglucose => Glucosyl-O-acetyl-rhamanosyl-N-acetylglucosamyl-undecaprenyl diphosphate + H+ + UDP in the cytosol. Glucosyltransferase I (LPS O16 antigen biosynthesis), encoded by wbbK.
- Glucosyl-O-acetyl-rhamanosyl-N-acetylglucosamyl-undecaprenyl diphosphate + UDP-D-galacto-1,4-furanose => Galactofuranosyl-glucosyl-O-acetyl-rhamanosyl-N-acetylglucosamyl-undecaprenyl diphosphate + H+ + UDP in the cytosol. Galactofuranosyltransferase (LPS O16 antigen biosynthesis), encoded by wbbI.
- Galactofuranosyl-glucosyl-O-acetyl-rhamanosyl-N-acetylglucosamyl-undecaprenyl diphosphate + UDPglucose => H+ + O16 antigen undecaprenyl diphosphate + UDP in the cytosol. Glucosyltransferase II (LPS O16 antigen biosynthesis), no gene assigned.
- O16 antigen undecaprenyl diphosphate [cytosol] => O16 antigen undecaprenyl diphosphate [periplasm]. O16 antigen (flippase, cytoplasm to periplasm), encoded by rfbX.
- 2 O16 antigen undecaprenyl diphosphate => H+ + (O16 antigen)x2 undecaprenyl diphosphate + Undecaprenyl diphosphate in the periplasm. O16 antigen polymerase (periplasm), encoded by wbbH and wzzB.
- (O16 antigen)x2 undecaprenyl diphosphate + O16 antigen undecaprenyl diphosphate => H+ + (O16 antigen)x3 undecaprenyl diphosphate + Undecaprenyl diphosphate in the periplasm. O16 antigen polymerase (periplasm), encoded by wbbH and wzzB.
- (O16 antigen)x3 undecaprenyl diphosphate + O16 antigen undecaprenyl diphosphate => H+ + (O16 antigen)x4 undecaprenyl diphosphate + Undecaprenyl diphosphate in the periplasm. O16 antigen polymerase (periplasm), encoded by wbbH and wzzB.
- Sedoheptulose 7-phosphate => D-Glycero-D-manno-heptose 7-phosphate in the cytosol. Sedoheptulose 7-phosphate isomerase (EC 5.3.1.28), encoded by gmhA.
- ATP + D-Glycero-D-manno-heptose 7-phosphate => ADP + D-Glycero-D-manno-heptose 1,7-bisphosphate + H+ in the cytosol. D-glycero-D-manno-heptose 7-phosphate kinase, encoded by hldE.
- D-Glycero-D-manno-heptose 1,7-bisphosphate + H2O => D-Glycero-D-manno-heptose 1-phosphate + Phosphate in the cytosol. D-glycero-D-manno-heptose 1,7-bisphosphate phosphatase, encoded by gmhB.
- ATP + D-Glycero-D-manno-heptose 1-phosphate + H+ => ADP-D-glycero-D-manno-heptose + Diphosphate in the cytosol. D-glycero-D-manno-hepose 1-phosphate adenyltransferase (EC 2.7.7.70), encoded by hldE.
- ADP-D-glycero-D-manno-heptose => ADP-L-glycero-D-manno-heptose in the cytosol. ADP-D-glycero-D-manno-heptose epimerase (EC 5.1.3.20), encoded by rfaD.
- NAD+ + UDP-D-glucuronate => CO2 + NADH + UDP-4-keto-pyranose in the cytosol. UDP-glucuronate C-4'' decarboxylase (EC 1.1.1.305), encoded by arnA.
- L-Glutamate + UDP-4-keto-pyranose <=> 2-Oxoglutarate + Uridine 5''-diphospho-{beta}-4-deoxy-4-amino-L-arabinose in the cytosol. UDP-4''-ketopentose:UDP-4-amino-4-deoxy-L-arabinose aminotransferase (EC 2.6.1.87), encoded by arnB.
- 10-Formyltetrahydrofolate + Uridine 5''-diphospho-{beta}-4-deoxy-4-amino-L-arabinose => H+ + 5,6,7,8-Tetrahydrofolate + Uridine 5''-diphospho-{beta}-4-deoxy-4-formamido-L-arabinose in the cytosol. UDP-L-Ara4N formyltransferase (EC 2.1.2.13), encoded by arnA.

Subsystem: Lipopolysaccharide Biosynthesis / Recycling